One subsystem of HS (PaulineGHG/aucomana), a genome-scale metabolic model of an organism or community that the file does not name: 5 reactions and 14 genes.

1. fumarate hydratase
   (S)-malate <=> H2O + fumarate  (cytosol)
   Genes: (EcHS_A4363) or (EcHS_A1686) or (EcHS_A1687)

2. fumarate reductase, D subunit
   a menaquinol + fumarate <=> a menaquinone + succinate  (cytosol)
   Genes: (EcHS_A4396) or (EcHS_A4398) or (EcHS_A4397) or (EcHS_A4395)

3. Propanoyl-CoA: succinate CoA-transferase
   propanoyl-CoA + succinate <=> propanoate + succinyl-CoA  (cytosol)
   Genes: EcHS_A3078

4. methylmalonyl-CoA mutase
   (R)-methylmalonyl-CoA <=> succinyl-CoA  (cytosol)
   Genes: EcHS_A3075

5. malate dehydrogenase (oxaloacetate-decarboxylating)
   (S)-malate + NAD+ <=> oxaloacetate + NADH + H+  (cytosol)
   Genes: (EcHS_A3425) or (EcHS_A1564) or (EcHS_A2349) or (EcHS_A0856) or (EcHS_A3779)

Subsystem: pyruvate fermentation to propanoate I